Reactions with no subsystem in Salinibacter ruber DSM 13855 (part 2 of 2)
Subsystem of KBase model GCF_000013045.1, a genome-scale metabolic model of Salinibacter ruber DSM 13855. It holds 205 reactions and 185 genes.

99. 10-methyl-trans-dodec-2-enoyl-ACP:NAD+ oxidoreductase (A-specific) (rxn05436_c0), EC 1.3.1.0
   NADH + H+ + 10-methyl-trans-dodec-2-enoyl-ACP => NAD + 10-methyl-dodecanoyl-ACP  (cytosol)
   Genes: SRU_0532 and SRU_2037

100. 10-methyl-dodecanoyl-ACP:malonyl-[acyl-carrier-protein] C-acyltransferase (decarboxylating) (rxn05375_c0), EC 2.3.1.0
   Malonyl-acyl-carrierprotein- + 10-methyl-dodecanoyl-ACP => CO2 + ACP + 12-methyl-3-oxo-tetra-decanoyl-ACP  (cytosol)
   Genes: SRU_0042 and SRU_2739 and SRU_2753

101. 12-methyl-3-oxo-tetra-decanoyl-ACP:NADP+ oxidoreductase (rxn05376_c0), EC 1.1.1.0
   NADPH + H+ + 12-methyl-3-oxo-tetra-decanoyl-ACP <=> NADP + 12-methyl-3-hydroxy-tetra-decanoyl-ACP  (cytosol)
   Genes: SRU_0736 and SRU_0045 and SRU_0947 and SRU_2681 and SRU_0880 and SRU_1214 and SRU_1153

102. 12-methyl-3-hydroxy-tetra-decanoyl-ACP hydro-lyase (rxn05377_c0), EC 4.2.1.0
   12-methyl-3-hydroxy-tetra-decanoyl-ACP => H2O + 12-methyl-trans-tetra-dec-2-enoyl-ACP  (cytosol)

103. 12-methyl-trans-tetra-dec-2-enoyl-ACP:NAD+ oxidoreductase (A-specific) (rxn05437_c0), EC 1.3.1.0
   NADH + H+ + 12-methyl-trans-tetra-dec-2-enoyl-ACP => NAD + 12-methyl-tetra-decanoyl-ACP  (cytosol)
   Genes: SRU_0532 and SRU_2037

104. 12-methyl-tetra-decanoyl-ACP:malonyl-[acyl-carrier-protein] C-acyltransferase (decarboxylating) (rxn05379_c0), EC 2.3.1.0
   Malonyl-acyl-carrierprotein- + 12-methyl-tetra-decanoyl-ACP => CO2 + ACP + 14-methyl-3-oxo-hexa-decanoyl-ACP  (cytosol)
   Genes: SRU_0042 and SRU_2739 and SRU_2753

105. 14-methyl-3-oxo-hexa-decanoyl-ACP:NADP+ oxidoreductase (rxn05380_c0), EC 1.1.1.0
   NADPH + H+ + 14-methyl-3-oxo-hexa-decanoyl-ACP <=> NADP + 14-methyl-3-hydroxy-hexa-decanoyl-ACP  (cytosol)
   Genes: SRU_0736 and SRU_0045 and SRU_0947 and SRU_2681 and SRU_0880 and SRU_1214 and SRU_1153

106. 14-methyl-3-hydroxy-hexa-decanoyl-ACP hydro-lyase (rxn05381_c0), EC 4.2.1.0
   14-methyl-3-hydroxy-hexa-decanoyl-ACP => H2O + 14-methyl-trans-hexa-dec-2-enoyl-ACP  (cytosol)

107. 14-methyl-trans-hexa-dec-2-enoyl-ACP:NAD+ oxidoreductase (A-specific) (rxn05438_c0), EC 1.3.1.0
   NADH + H+ + 14-methyl-trans-hexa-dec-2-enoyl-ACP => NAD + 14-methyl-hexa-decanoyl-ACP  (cytosol)
   Genes: SRU_0532 and SRU_2037

108. anteisoheptadecanoyl-lipoteichoic acid synthesis (n=24), linked, N-acetylglucosamine substituted (rxn10311_c0), EC 2.7.8.-
   24 UDP-N-acetylglucosamine + Anteisoheptadecanoyllipoteichoic acid (n=24), linked, unsubstituted <=> 24 UDP + Anteisoheptadecanoyllipoteichoic acid (n=24), linked, N-acetyl-D-glucosamine  (cytosol)
   Genes: SRU_0621 and SRU_0266

109. citrate hydroxymutase (rxn00973_c0), EC 4.2.1.3
   Citrate <=> Isocitrate  (cytosol)
   Genes: SRU_1477 and SRU_1866
   KEGG R01324

110. DNA replication (rxn13783_c0)
   => DNA replication  (cytosol)
   Genes: SRU_0979 and SRU_0002 and SRU_2199 and SRU_0970 and SRU_1770 and SRU_1369 and SRU_0857 and SRU_1483 and SRU_1118 and SRU_0523 and SRU_0001 and SRU_2557 and SRU_2408 and SRU_0498 and SRU_0538 and SRU_1484 and SRU_0888 and SRU_0716 and SRU_0890 and SRU_1494

111. aminopeptidase (rxn12637_c0), EC 3.4.13.18
   H2O + gly-asp-L <=> Glycine + L-Aspartate  (cytosol)
   Genes: SRU_1055 or SRU_1497 or SRU_1894 or (SRU_1296 and SRU_2761) or (SRU_1296 and SRU_2761)

112. Gly-Phe aminopeptidase (rxn12846_c0), EC 3.4.11.2
   H2O + Gly-Phe <=> Glycine + L-Phenylalanine  (cytosol)
   Genes: SRU_1055 or SRU_1497 or SRU_1894 or (SRU_1296 and SRU_2761) or (SRU_1296 and SRU_2761)

113. aminopeptidase (rxn12641_c0), EC 3.4.13.18
   H2O + L-alanylglycine <=> Glycine + L-Alanine  (cytosol)
   Genes: SRU_1055 or SRU_1497 or SRU_1894 or (SRU_1296 and SRU_2761) or (SRU_1296 and SRU_2761)

114. Gly-Try aminopeptidase (rxn12847_c0), EC 3.4.11.2
   H2O + Gly-Tyr <=> Glycine + L-Tyrosine  (cytosol)
   Genes: SRU_1055 or SRU_1497 or SRU_1894 or (SRU_1296 and SRU_2761) or (SRU_1296 and SRU_2761)

115. aminopeptidase (rxn12646_c0), EC 3.4.13.18
   H2O + Gly-Gln <=> Glycine + L-Glutamine  (cytosol)
   Genes: SRU_1055 or SRU_1497 or SRU_1894 or (SRU_1296 and SRU_2761) or (SRU_1296 and SRU_2761)

116. Gly-Cys aminopeptidase (rxn12844_c0), EC 3.4.11.2
   H2O + Gly-Cys <=> Glycine + L-Cysteine  (cytosol)
   Genes: SRU_1055 or SRU_1497 or SRU_1894 or (SRU_1296 and SRU_2761) or (SRU_1296 and SRU_2761)

117. methionyl aminopeptidase (rxn12634_c0)
   H2O + gly-glu-L <=> L-Glutamate + Glycine  (cytosol)
   Genes: SRU_1055 or SRU_1497 or SRU_1894 or (SRU_1296 and SRU_2761) or (SRU_1296 and SRU_2761)

118. 10-Formyltetrahydrofolate:L-glutamate ligase (ADP-forming) (rxn01210_c0), EC 6.3.2.12, 6.3.2.17
   ATP + L-Glutamate + 10-Formyltetrahydrofolate => ADP + Phosphate + H+ + 10-Formyl-THF-L-glutamate  (cytosol)
   Genes: SRU_2420
   KEGG R01654

119. methionyl aminopeptidase (rxn12640_c0)
   H2O + ala-L-glu-L <=> L-Glutamate + L-Alanine  (cytosol)
   Genes: SRU_1055 or SRU_1497 or SRU_1894 or (SRU_1296 and SRU_2761) or (SRU_1296 and SRU_2761)

120. 4-Hydroxy-L-glutamate:2-oxoglutarate aminotransferase (rxn02339_c0), EC 2.6.1.23
   2-Oxoglutarate + 4-Hydroxy-L-glutamate <=> L-Glutamate + 4-Hydroxy-2-oxoglutarate  (cytosol)
   Genes: SRU_0938 and SRU_1781 and SRU_1324
   KEGG R03266

121. gamma-glutamyltranspeptidase family protein (rxn02792_c0), EC 2.3.2.2
   L-Glutamate + H+ + L-3-Cyanoalanine => H2O + CO2 + gamma-Glutamyl-3-aminopropiononitrile  (cytosol)
   Genes: SRU_0895 and SRU_2660

122. methionyl aminopeptidase (rxn12644_c0)
   H2O + ala-L-Thr-L <=> L-Alanine + L-Threonine  (cytosol)
   Genes: SRU_1055 or SRU_1497 or SRU_1894 or (SRU_1296 and SRU_2761) or (SRU_1296 and SRU_2761)

123. aminopeptidase (rxn12639_c0), EC 3.4.13.18
   H2O + Ala-Gln <=> L-Alanine + L-Glutamine  (cytosol)
   Genes: SRU_1055 or SRU_1497 or SRU_1894 or (SRU_1296 and SRU_2761) or (SRU_1296 and SRU_2761)

124. aminopeptidase (rxn12633_c0), EC 3.4.13.18
   H2O + ala-L-asp-L <=> L-Alanine + L-Aspartate  (cytosol)
   Genes: SRU_1055 or SRU_1497 or SRU_1894 or (SRU_1296 and SRU_2761) or (SRU_1296 and SRU_2761)

125. aminopeptidase (rxn12642_c0), EC 3.4.13.18
   H2O + Ala-His <=> L-Alanine + L-Histidine  (cytosol)
   Genes: SRU_1055 or SRU_1497 or SRU_1894 or (SRU_1296 and SRU_2761) or (SRU_1296 and SRU_2761)

126. methionyl aminopeptidase (rxn12636_c0)
   H2O + H+ + met-L-ala-L <=> L-Alanine + L-Methionine  (cytosol)
   Genes: SRU_1055 or SRU_1497 or SRU_1894 or (SRU_1296 and SRU_2761) or (SRU_1296 and SRU_2761)

127. aminopeptidase (rxn12635_c0), EC 3.4.13.18
   H2O + Gly-Met <=> Glycine + L-Methionine  (cytosol)
   Genes: SRU_1055 or SRU_1497 or SRU_1894 or (SRU_1296 and SRU_2761) or (SRU_1296 and SRU_2761)

128. Gly-Leu aminopeptidase (rxn12845_c0), EC 3.4.11.2
   H2O + Gly-Leu <=> Glycine + L-Leucine  (cytosol)
   Genes: SRU_1055 or SRU_1497 or SRU_1894 or (SRU_1296 and SRU_2761) or (SRU_1296 and SRU_2761)

129. methionyl aminopeptidase (rxn12645_c0)
   H2O + gly-asn-L <=> Glycine + L-Asparagine  (cytosol)
   Genes: SRU_1055 or SRU_1497 or SRU_1894 or (SRU_1296 and SRU_2761) or (SRU_1296 and SRU_2761)

130. L-phenylalanine,tetrahydrobiopterin:oxygen oxidoreductase(4-hydroxylating) (rxn04989_c0), EC 1.14.16.1
   O2 + L-Phenylalanine + Tetrahydrobiopterin => L-Tyrosine + 4a-Hydroxytetrahydrobiopterin  (cytosol)
   Genes: SRU_2069
   KEGG R07211

131. 4a-hydroxytetrahydrobiopterin hydro-lyase (rxn03236_c0), EC 4.2.1.96
   4a-Hydroxytetrahydrobiopterin <=> H2O + Dihydrobiopterin  (cytosol)
   Genes: SRU_1447
   KEGG R04734

132. Methyltransferase (rxn11944_c0), EC 2.1.1.-
   S-Adenosyl-L-methionine + Tetrahydropteroyltri-L-glutamate => S-Adenosyl-homocysteine + H+ + 5-Methyltetrahydropteroyltri-L-glutamate  (cytosol)
   Genes: SRU_1269 and SRU_0922

133. NAD kinase (dTTP) (rxn10060_c0), EC 2.7.1.23
   NAD + TTP <=> NADP + H+ + dTDP  (cytosol)
   Genes: SRU_1609

134. palmitoyl-lipoteichoic acid synthesis (n=24), linked, N-acetylglucosamine substituted (rxn10307_c0), EC 2.7.8.-
   24 UDP-N-acetylglucosamine + Palmitoyllipoteichoic acid (n=24), linked, unsubstituted <=> 24 UDP + Palmitoyllipoteichoic acid (n=24), linked, N-acetyl-D-glucosamine  (cytosol)
   Genes: SRU_0621 and SRU_0266

135. methionyl aminopeptidase (rxn12638_c0)
   H2O + gly-pro-L => Glycine + L-Proline  (cytosol)
   Genes: SRU_1055 or SRU_1497 or SRU_1894 or (SRU_1296 and SRU_2761) or (SRU_1296 and SRU_2761)

136. (S)-2-methylbutanoyl-CoA:oxygen 2,3-oxidoreductase (rxn02268_c0), EC 1.3.99.2
   O2 + 2 2-Methylbutyryl-CoA => 2 H2O + 2 Tiglyl-CoA  (cytosol)
   Genes: SRU_0115 and SRU_1213 and SRU_1733 and SRU_0522

137. FACOAL150(anteiso) (rxn05248_c0), EC 6.2.1.3
   ATP + CoA + fa4 => PPi + AMP + fa4coa  (cytosol)
   Genes: SRU_2380 and SRU_2365 and SRU_1209

138. anteisopentadecanoyl-lipoteichoic acid synthesis (n=24), linked, N-acetylglucosamine substituted (rxn10314_c0), EC 2.7.8.-
   24 UDP-N-acetylglucosamine + Anteisopentadecanoyllipoteichoic acid (n=24), linked, unsubstituted <=> 24 UDP + Anteisopentadecanoyllipoteichoic acid (n=24), linked, N-acetyl-D-glucosamine  (cytosol)
   Genes: SRU_0621 and SRU_0266

139. NCAIR synthetase and NCAIR mutase (rxn05229_c0)
   ATP + H2CO3 + AIR => ADP + Phosphate + H+ + 5'-Phosphoribosyl-4-carboxy-5-aminoimidazole  (cytosol)
   Genes: SRU_1621 and SRU_1620

140. 14-methyl-trans-pentadec-2-enoyl-ACP:NAD+ oxidoreductase (A-specific) (rxn05450_c0), EC 1.3.1.0
   NADH + H+ + 14-methyl-trans-pentadec-2-enoyl-ACP => NAD + 14-methyl-pentadecanoyl-ACP  (cytosol)
   Genes: SRU_0532 and SRU_2037

141. Acetyl-CoA:carbon-dioxide ligase (ADP-forming) (rxn06673_c0), EC 6.4.1.2
   Acetyl-CoA + Carboxybiotin-carboxyl-carrier protein => Malonyl-CoA + Holo-[carboxylase]  (cytosol)
   Genes: SRU_1155 and SRU_2348
   KEGG R04386

142. 10-methyl-trans-undec-2-enoyl-ACP:NAD+ oxidoreductase (A-specific) (rxn05448_c0), EC 1.3.1.0
   NADH + H+ + 10-methyl-trans-undec-2-enoyl-ACP => NAD + 10-methyl-undecanoyl-ACP  (cytosol)
   Genes: SRU_0532 and SRU_2037

143. 10-methyl-undecanoyl-ACP:malonyl-[acyl-carrier-protein] C-acyltransferase (decarboxylating) (rxn05425_c0), EC 2.3.1.0
   Malonyl-acyl-carrierprotein- + 10-methyl-undecanoyl-ACP => CO2 + ACP + 12-methyl-3-oxo-tridecanoyl-ACP  (cytosol)
   Genes: SRU_0042 and SRU_2739 and SRU_2753

144. 12-methyl-3-oxo-tridecanoyl-ACP:NADP+ oxidoreductase (rxn05426_c0), EC 1.1.1.0
   NADPH + H+ + 12-methyl-3-oxo-tridecanoyl-ACP <=> NADP + 12-methyl-3-hydroxy-tridecanoyl-ACP  (cytosol)
   Genes: SRU_0736 and SRU_0045 and SRU_0947 and SRU_2681 and SRU_0880 and SRU_1214 and SRU_1153

145. 6-methyl-trans-hept-2-enoyl-ACP:NAD+ oxidoreductase (A-specific) (rxn05446_c0), EC 1.3.1.0
   NADH + H+ + 6-methyl-trans-hept-2-enoyl-ACP => NAD + 6-methyl-heptanoyl-ACP  (cytosol)
   Genes: SRU_0532 and SRU_2037

146. 6-methyl-heptanoyl-ACP:malonyl-[acyl-carrier-protein] C-acyltransferase (decarboxylating) (rxn05417_c0), EC 2.3.1.0
   Malonyl-acyl-carrierprotein- + 6-methyl-heptanoyl-ACP => CO2 + ACP + 8-methyl-3-oxo-nonanoyl-ACP  (cytosol)
   Genes: SRU_0042 and SRU_2739 and SRU_2753

147. 8-methyl-3-oxo-nonanoyl-ACP:NADP+ oxidoreductase (rxn05418_c0), EC 1.1.1.0
   NADPH + H+ + 8-methyl-3-oxo-nonanoyl-ACP <=> NADP + 8-methyl-3-hydroxy-nonanoyl-ACP  (cytosol)
   Genes: SRU_0736 and SRU_0045 and SRU_0947 and SRU_2681 and SRU_0880 and SRU_1214 and SRU_1153

148. guanylate kinase (GMP:dATP) (rxn09562_c0)
   H+ + dATP + GMP <=> GDP + dADP  (cytosol)
   Genes: SRU_0030

149. RNA transcription (rxn13784_c0)
   => RNA transcription  (cytosol)
   Genes: SRU_1778 and SRU_0054 and SRU_1627 and SRU_2436 and SRU_1758 and SRU_1757 and SRU_1060 and SRU_1343 and SRU_1949

150. Ferrocytochrome-c:oxygen oxidoreductase (rxn00058_c0), EC 1.7.2.1, 1.9.3.1
   O2 + 4 H+ + 4 Cytochrome c2+ <=> 2 H2O + 4 Cytochrome c3+  (cytosol)
   Genes: (SRU_2100 and SRU_0324) or SRU_2099 or SRU_0323 or SRU_2098
   KEGG R00081

151. aldehyde dehydrogenase (aminoacetaldehyde, NAD) (rxn05735_c0)
   H2O + NAD + Aminoacetaldehyde => NADH + Glycine + 2 H+  (cytosol)
   Genes: SRU_1456 and SRU_1228 and SRU_1229 and SRU_1782

152. aminopeptidase (rxn12643_c0), EC 3.4.13.18
   H2O + Ala-Leu => L-Alanine + L-Leucine  (cytosol)
   Genes: SRU_1055 or SRU_1497 or SRU_1894 or (SRU_1296 and SRU_2761) or (SRU_1296 and SRU_2761)

153. FACOAL170(anteiso) (rxn05251_c0), EC 6.2.1.3
   ATP + CoA + fa12 => PPi + AMP + fa12coa  (cytosol)
   Genes: SRU_2380 and SRU_2365 and SRU_1209

154. Protein biosynthesis (rxn13782_c0)
   => Protein biosynthesis  (cytosol)
   Genes: SRU_0907 and SRU_0933 and SRU_2044 and SRU_1162 and SRU_1623 and SRU_1544 and SRU_1036 and SRU_0038 and SRU_0671 and SRU_1030 and SRU_1282 and SRU_1366 and SRU_1365 and SRU_1014 and SRU_1047 and SRU_1557 and SRU_1038 and SRU_1059 and SRU_1796 and SRU_1042 and SRU_0986 and SRU_1046 and SRU_1044 and SRU_2171 and SRU_0040 and SRU_1855 and SRU_1049 and SRU_2804 and SRU_1774 and SRU_1626 and SRU_1034 and SRU_2805 and SRU_1664 and SRU_0036 and SRU_1367 and SRU_1902 and SRU_1043 and SRU_1039 and SRU_1045 and SRU_1052 and SRU_1048 and SRU_0022 and SRU_0021 and SRU_0905 and SRU_2807 and SRU_1050 and SRU_1041 and SRU_1629 and SRU_1053 and SRU_0456 and SRU_1761 and SRU_1760 and SRU_1051 and SRU_1711 and SRU_1061 and SRU_1057 and SRU_2806 and SRU_1419 and SRU_1035 and SRU_1759 and SRU_1031 and SRU_2802 and SRU_1058 and SRU_0053 and SRU_1420 and SRU_1832 and SRU_1040 and SRU_1963 and SRU_1037 and SRU_0839 and SRU_0037

155. 2-Acetolactate methylmutase (rxn02187_c0), EC 5.4.99.3
   ALCTT <=> 2-Oxo-3-hydroxyisovalerate  (cytosol)
   Genes: SRU_2147
   KEGG R03052

156. 3-Oxooctodecanoyl-ACP:malonyl-[acyl-carrier-protein] C-acyltransferase (decarboxylating) (rxn05460_c0), EC 2.3.1.0
   hexadecanoyl-acp + Malonyl-acyl-carrierprotein- => CO2 + ACP + 3-Oxooctodecanoyl-ACP  (cytosol)
   Genes: SRU_0042 and SRU_2739 and SRU_2753

157. 3-Hydroxyoctodecanoyl-ACP:NADP+ oxidoreductase (rxn05461_c0), EC 1.1.1.0
   NADPH + H+ + 3-Oxooctodecanoyl-ACP <=> NADP + 3-Hydroxyoctodecanoyl-ACP  (cytosol)
   Genes: SRU_0736 and SRU_0045 and SRU_0947 and SRU_2681 and SRU_0880 and SRU_1214 and SRU_1153

158. isopentadecanoyl-lipoteichoic acid synthesis (n=24), linked, N-acetylglucosamine substituted (rxn10313_c0), EC 2.7.8.-
   24 UDP-N-acetylglucosamine + Isopentadecanoyllipoteichoic acid (n=24), linked, unsubstituted <=> 24 UDP + Isopentadecanoyllipoteichoic acid (n=24), linked, N-acetyl-D-glucosamine  (cytosol)
   Genes: SRU_0621 and SRU_0266

159. rxn04132 (rxn04132_c0)
   H2O + 5-Hydroxyisourate => CO2 + H+ + (R)-Allantoin  (cytosol)
   KEGG R06063

160. isoheptadecanoyl-lipoteichoic acid synthesis (n=24), linked, N-acetylglucosamine substituted (rxn10310_c0), EC 2.7.8.-
   24 UDP-N-acetylglucosamine + Isoheptadecanoyllipoteichoic acid (n=24), linked, unsubstituted <=> 24 UDP + Isoheptadecanoyllipoteichoic acid (n=24), linked, N-acetyl-D-glucosamine  (cytosol)
   Genes: SRU_0621 and SRU_0266

161. FACOAL140(ISO) (rxn05247_c0), EC 6.2.1.3
   ATP + CoA + fa1 => PPi + AMP + fa1coa  (cytosol)
   Genes: SRU_2380 and SRU_2365 and SRU_1209

162. beta-glucosidase (methyl-alpha-D-glucoside) (rxn09978_c0), EC 3.2.1.21
   H2O + alpha-Methyl-D-glucoside <=> D-Glucose + Methanol  (cytosol)
   Genes: SRU_2845

163. D-glucose aldose-ketose-isomerase (rxn00223_c0), EC 5.3.1.5
   D-Glucose <=> D-Fructose  (cytosol)
   Genes: SRU_0980
   KEGG R00307

164. beta-glucosidase (rxn09979_c0), EC 3.2.1.21
   H2O + beta-Methylglucoside <=> D-Glucose + Methanol  (cytosol)
   Genes: SRU_2845

165. 4-methyl-trans-pent-2-enoyl-ACP:NAD+ oxidoreductase (A-specific) (rxn05445_c0), EC 1.3.1.0
   NADH + H+ + 4-methyl-trans-pent-2-enoyl-ACP => NAD + 4-methyl-pentanoyl-ACP  (cytosol)
   Genes: SRU_0532 and SRU_2037

166. 4-methyl-pentanoyl-ACP:malonyl-[acyl-carrier-protein] C-acyltransferase (decarboxylating) (rxn05413_c0), EC 2.3.1.0
   Malonyl-acyl-carrierprotein- + 4-methyl-pentanoyl-ACP => CO2 + ACP + 6-methyl-3-oxo-heptanoyl-ACP  (cytosol)
   Genes: SRU_0042 and SRU_2739 and SRU_2753

167. 6-methyl-3-oxo-heptanoyl-ACP:NADP+ oxidoreductase (rxn05414_c0), EC 1.1.1.0
   NADPH + H+ + 6-methyl-3-oxo-heptanoyl-ACP <=> NADP + 6-methyl-3-hydroxy-heptanoyl-ACP  (cytosol)
   Genes: SRU_0736 and SRU_0045 and SRU_0947 and SRU_2681 and SRU_0880 and SRU_1214 and SRU_1153

168. 12-methyl-trans-tridec-2-enoyl-ACP:NAD+ oxidoreductase (A-specific) (rxn05449_c0), EC 1.3.1.0
   NADH + H+ + 12-methyl-trans-tridec-2-enoyl-ACP => NAD + 12-methyl-tridecanoyl-ACP  (cytosol)
   Genes: SRU_0532 and SRU_2037

169. 12-methyl-tridecanoyl-ACP:malonyl-[acyl-carrier-protein] C-acyltransferase (decarboxylating) (rxn05429_c0), EC 2.3.1.0
   Malonyl-acyl-carrierprotein- + 12-methyl-tridecanoyl-ACP => CO2 + ACP + 14-methyl-3-oxo-pentadecanoyl-ACP  (cytosol)
   Genes: SRU_0042 and SRU_2739 and SRU_2753

170. 14-methyl-3-oxo-pentadecanoyl-ACP:NADP+ oxidoreductase (rxn05430_c0), EC 1.1.1.0
   NADPH + H+ + 14-methyl-3-oxo-pentadecanoyl-ACP <=> NADP + 14-methyl-3-hydroxy-pentadecanoyl-ACP  (cytosol)
   Genes: SRU_0736 and SRU_0045 and SRU_0947 and SRU_2681 and SRU_0880 and SRU_1214 and SRU_1153

171. Glycerone phosphate phosphohydrolase (alkaline optimum) (rxn00743_c0), EC 3.1.3.1, 3.1.3.2
   H2O + Glycerone-phosphate => Phosphate + Glycerone  (cytosol)
   Genes: SRU_0238 and SRU_2450
   KEGG R01010

172. glycerol-3-phosphate: acyl-coa acyltransferase (16:0) (rxn10202_c0), EC 2.3.1.15
   H+ + Glycerol-3-phosphate + Palmitoyl-CoA => CoA + 1-hexadecanoyl-sn-glycerol 3-phosphate  (cytosol)
   Genes: SRU_1480 and SRU_0041

173. palmitoyl-1-acylglycerol-3-phosphate O-acyltransferase (rxn10211_c0), EC 2.3.1.51
   Palmitoyl-CoA + 1-hexadecanoyl-sn-glycerol 3-phosphate => CoA + 1,2-dihexadecanoyl-sn-glycerol 3-phosphate  (cytosol)
   Genes: SRU_2301

174. FACOAL170(ISO) (rxn05252_c0), EC 6.2.1.3
   ATP + CoA + fa11 => PPi + AMP + fa11coa  (cytosol)
   Genes: SRU_2380 and SRU_2365 and SRU_1209

175. D-glucose-6-phosphate aldose-ketose-isomerase (rxn00558_c0), EC 5.3.1.9
   D-glucose-6-phosphate <=> D-fructose-6-phosphate  (cytosol)
   Genes: SRU_0080
   KEGG R00771

176. stearoyl-lipoteichoic acid synthesis (n=24), linked, N-acetylglucosamine substituted (rxn10309_c0), EC 2.7.8.-
   24 UDP-N-acetylglucosamine + Stearoyllipoteichoic acid (n=24), linked, unsubstituted <=> 24 UDP + Stearoyllipoteichoic acid (n=24), linked, N-acetyl-D-glucosamine  (cytosol)
   Genes: SRU_0621 and SRU_0266

177. FACOAL150(ISO) (rxn05249_c0), EC 6.2.1.3
   ATP + CoA + fa3 => PPi + AMP + fa3coa  (cytosol)
   Genes: SRU_2380 and SRU_2365 and SRU_1209

178. Dihydrolipoamide:NAD+ oxidoreductase (rxn01241_c0), EC 1.8.1.4
   NAD + Dihydrolipoamide <=> NADH + H+ + Lipoamide  (cytosol)
   Genes: SRU_1603
   KEGG R01698

179. isohexadecanoyl-lipoteichoic acid synthesis (n=24), linked, N-acetylglucosamine substituted (rxn10315_c0), EC 2.7.8.-
   24 UDP-N-acetylglucosamine + Isohexadecanoyllipoteichoic acid (n=24), linked, unsubstituted <=> 24 UDP + Isohexadecanoyllipoteichoic acid (n=24), linked, N-acetyl-D-glucosamine  (cytosol)
   Genes: SRU_0621 and SRU_0266

180. 8-methyl-trans-non-2-enoyl-ACP:NAD+ oxidoreductase (A-specific) (rxn05447_c0), EC 1.3.1.0
   NADH + H+ + 8-methyl-trans-non-2-enoyl-ACP => NAD + 8-methyl-nonanoyl-ACP  (cytosol)
   Genes: SRU_0532 and SRU_2037

181. 8-methyl-nonanoyl-ACP:malonyl-[acyl-carrier-protein] C-acyltransferase (decarboxylating) (rxn05421_c0), EC 2.3.1.0
   Malonyl-acyl-carrierprotein- + 8-methyl-nonanoyl-ACP => CO2 + ACP + 10-methyl-3-oxo-undecanoyl-ACP  (cytosol)
   Genes: SRU_0042 and SRU_2739 and SRU_2753

182. 10-methyl-3-oxo-undecanoyl-ACP:NADP+ oxidoreductase (rxn05422_c0), EC 1.1.1.0
   NADPH + H+ + 10-methyl-3-oxo-undecanoyl-ACP <=> NADP + 10-methyl-3-hydroxy-undecanoyl-ACP  (cytosol)
   Genes: SRU_0736 and SRU_0045 and SRU_0947 and SRU_2681 and SRU_0880 and SRU_1214 and SRU_1153

183. 1,4-alpha-glucan-branching enzyme (rxn05740_c0)
   Phosphate + Glycogen <=> Glucose-1-phosphate + glycogen(n-1)  (cytosol)
   Genes: SRU_0074

184. rxn04133 (rxn04133_c0)
   H2O + 5-Hydroxyisourate => CO2 + H+ + Allantoin  (cytosol)
   KEGG R06064

185. Nitrogen:(NAD) oxidoreductase (N2O-forming) (rxn11937_c0), EC 1.7.99.6
   NADH + H+ + Nitrous oxide => H2O + NAD + N2  (cytosol)
   Genes: SRU_0308

186. Nomega,Nomega'-dimethyl-L-arginine dimethylamidohydrolase (rxn01819_c0), EC 3.5.3.18
   H2O + NG,NG-Dimethyl-L-arginine => Citrulline + (CH3)2NH  (cytosol)
   Genes: SRU_1195
   KEGG R02513

187. Acetamide amidohydrolase (rxn00231_c0), EC 3.5.1.4
   H2O + Acetamide => NH3 + Acetate  (cytosol)
   Genes: SRU_1925 and SRU_1513
   KEGG R00321

188. myristoyl-lipoteichoic acid synthesis (n=24), linked, N-acetylglucosamine substituted (rxn10308_c0), EC 2.7.8.-
   24 UDP-N-acetylglucosamine + Myristoyllipoteichoic acid (n=24), linked, unsubstituted <=> 24 UDP + Myristoyllipoteichoic acid (n=24), linked, N-acetyl-D-glucosamine  (cytosol)
   Genes: SRU_0621 and SRU_0266

189. protein-dithiol:NADP+ oxidoreductase (rxn06526_c0), EC 1.8.1.8
   NADP + Protein dithiol <=> NADPH + H+ + Protein disulfide  (cytosol)
   Genes: SRU_2711
   KEGG R03914

190. Cystathionine L-homocysteine-lyase (deaminating) (rxn00950_c0), EC 4.4.1.8
   H2O + Cystathionine => NH3 + Pyruvate + Homocysteine  (cytosol)
   Genes: SRU_2363 and SRU_1368 and SRU_1161
   KEGG R01285

191. 2-Acetolactate pyruvate-lyase (carboxylating) (rxn02185_c0), EC 2.2.1.6
   TPP + ALCTT <=> Pyruvate + 2-Hydroxyethyl-ThPP  (cytosol)
   Genes: SRU_2145 and SRU_2146
   KEGG R03050

192. (S)-2-Aceto-2-hydroxybutanoate pyruvate-lyase (carboxylating) (rxn03194_c0), EC 2.2.1.6
   2-Oxobutyrate + 2-Hydroxyethyl-ThPP <=> TPP + 2-Aceto-2-hydroxybutanoate  (cytosol)
   Genes: SRU_2145 and SRU_2146
   KEGG R04673

193. trans-Octodec-2-enoyl-ACP:NAD+ oxidoreductase (A-specific) (rxn05464_c0), EC 1.3.1.0
   NADH + H+ + trans-Octodec-2-enoyl-ACP => NAD + Octodecanoyl-ACP  (cytosol)
   Genes: SRU_0532 and SRU_2037

194. 2-Methylpropanoyl-CoA:oxygen 2,3-oxidoreductase (rxn01923_c0), EC 1.3.99.2
   O2 + 2 Isobutyryl-CoA => 2 H2O + 2 Methacrylyl-CoA  (cytosol)
   Genes: SRU_0115 and SRU_1213 and SRU_1733 and SRU_0522

195. isotetradecanoyl-lipoteichoic acid synthesis (n=24), linked, N-acetylglucosamine substituted (rxn10312_c0), EC 2.7.8.-
   24 UDP-N-acetylglucosamine + Isotetradecanoyllipoteichoic acid (n=24), linked, unsubstituted <=> 24 UDP + Isotetradecanoyllipoteichoic acid (n=24), linked, N-acetyl-D-glucosamine  (cytosol)
   Genes: SRU_0621 and SRU_0266

196. Spermidine dehydrogenase (rxn13906_c0)
   4-Aminobutanal + 1,3-Propanediamine + FADH2 => H2O + FAD + H+ + Spermidine  (cytosol)

197. 2-octaprenylphenol hydroxylase (rxn12225_c0)
   O2 + 2 2-Octaprenylphenol => 2 2-Octaprenyl-6-hydroxyphenol  (cytosol)

198. stearoyl-cardiolipin synthase (rxn10336_c0)
   2 Phosphatidylglycerol dioctadecanoyl => Glycerol + Stearoylcardiolipin (B. subtilis)  (cytosol)

199. rxn12008 (rxn12008_c0), EC 2.5.1.-
   Isopentenyldiphosphate + all-trans-Heptaprenyl diphosphate => PPi + H+ + Farnesylfarnesylgeraniol  (cytosol)
   KEGG R05611

200. Adenosine 3',5'-bisphosphate 3'-phosphohydrolase (rxn00137_c0), EC 3.1.3.7
   H2O + Adenosine 3-5-bisphosphate => Phosphate + AMP  (cytosol)
   KEGG R00188

201. 4-amino-5-hydroxymethyl-2-methylpyrimidine synthetase (rxn09997_c0)
   H2O + AIR => 0.5 O2 + Phosphate + H+ + Glycolaldehyde + Toxopyrimidine  (cytosol)

202. alpha-D-Glucose-1-phosphate:alpha-D-glucose-1-phosphate 4-alpha-D-glucosyltransferase (dephosphorylating) (rxn00703_c0), EC 2.4.1.139
   2 Phosphate + Maltose => H2O + 2 Glucose-1-phosphate  (cytosol)
   KEGG R06061

203. 2-octaprenyl-6-methoxyphenol hydroxylase (rxn12224_c0)
   O2 + 2-Octaprenyl-6-methoxyphenol => H2O + 2-Octaprenyl-6-methoxy-1,4-benzoquinone  (cytosol)

204. peptide-methionine:thioredoxin-disulfide S-oxidoreductase (rxn07438_c0), EC 1.8.4.12
   H2O + trdox + Peptide-L-methionine <=> trdrd + Peptide-L-methionine (R)-S-oxide  (cytosol)
   Genes: SRU_1818 and SRU_2109
   KEGG R07607

205. hydrogen peroxide reductase (thioredoxin) (rxn09296_c0), EC 1.11.1.-
   H2O2 + trdrd => 2 H2O + trdox  (cytosol)
   Genes: SRU_2657 and SRU_2157